Pathway: Metabolic pathways - Spirosoma pollinicola (part 3 of 8)
KEGG pathway spir01100
Organism: Spirosoma pollinicola (Prokaryotes > Bacteria > Bacteroidota > Spirosoma)
The steps and any description are KEGG's general ones. This genome's genes are matched to them by orthology.

Molybdenum cofactor biosynthesis, GTP => molybdenum cofactor (module M00880, complete in this genome)
Step 5: Adenylated molybdopterin <=> Molybdoenzyme molybdenum cofactor. Adenylated molybdopterin + Molybdate <=> Molybdoenzyme molybdenum cofactor + AMP + H2O (R09735, EC 2.10.1.1). Catalysed by molybdopterin molybdotransferase: CWM47_00680.

Methionine degradation (module M00035, complete in this genome)
Step 1: L-Methionine <=> S-Adenosyl-L-methionine. Orthophosphate + Diphosphate + S-Adenosyl-L-methionine <=> ATP + L-Methionine + H2O (R00177, EC 2.5.1.6). Catalysed by S-adenosylmethionine synthetase: CWM47_09260.
Step 2: S-Adenosyl-L-methionine <=> S-Adenosyl-L-homocysteine. S-Adenosyl-L-methionine + DNA cytosine <=> S-Adenosyl-L-homocysteine + 5-Methylcytosine in DNA (R04858, EC 2.1.1.37). Catalysed by DNA (cytosine-5)-methyltransferase 1: CWM47_10240, CWM47_37900.
Step 3: S-Adenosyl-L-homocysteine <=> L-Homocysteine. S-Adenosyl-L-homocysteine + H2O <=> Adenosine + L-Homocysteine (R00192, EC 3.13.2.1). Catalysed by adenosylhomocysteinase: CWM47_05350.
Step 4: L-Serine + L-Homocysteine <=> L-Cystathionine. L-Serine + L-Homocysteine <=> L-Cystathionine + H2O (R01290, EC 4.2.1.22). Catalysed by cystathionine beta-synthase: CWM47_15965.

Adenine ribonucleotide biosynthesis, IMP => ADP,ATP (module M00049, complete in this genome)
Step 1: IMP <=> N6-(1,2-Dicarboxyethyl)-AMP. GTP + IMP + L-Aspartate <=> GDP + Orthophosphate + N6-(1,2-Dicarboxyethyl)-AMP (R01135, EC 6.3.4.4). Catalysed by adenylosuccinate synthase: CWM47_19795.
Step 2: N6-(1,2-Dicarboxyethyl)-AMP <=> AMP. N6-(1,2-Dicarboxyethyl)-AMP <=> Fumarate + AMP (R01083, EC 4.3.2.2). Catalysed by adenylosuccinate lyase: CWM47_27455.
Step 3: AMP <=> ADP. ATP + AMP <=> 2 ADP (R00127, EC 2.7.4.3). Catalysed by adenylate kinase: CWM47_11425.
Step 4: ADP <=> ATP. ATP + NDP <=> ADP + Nucleoside triphosphate (R00331, EC 2.7.4.6). Catalysed by nucleoside-diphosphate kinase: CWM47_27185.

CMP-KDO biosynthesis, ribulose-5P => CMP-KDO (module M00063, complete in this genome)
Step 1: D-Ribulose 5-phosphate <=> D-Arabinose 5-phosphate. D-Arabinose 5-phosphate <=> D-Ribulose 5-phosphate (R01530, EC 5.3.1.13). Catalysed by arabinose-5-phosphate isomerase: CWM47_27420.
Step 2: D-Arabinose 5-phosphate <=> 3-Deoxy-D-manno-octulosonate 8-phosphate. 3-Deoxy-D-manno-octulosonate 8-phosphate + Orthophosphate <=> Phosphoenolpyruvate + D-Arabinose 5-phosphate + H2O (R03254, EC 2.5.1.55). Catalysed by 2-dehydro-3-deoxyphosphooctonate aldolase (KDO 8-P synthase): CWM47_00630.
Step 3: 3-Deoxy-D-manno-octulosonate 8-phosphate <=> 3-Deoxy-D-manno-octulosonate. 3-Deoxy-D-manno-octulosonate 8-phosphate + H2O <=> 3-Deoxy-D-manno-octulosonate + Orthophosphate (R03350, EC 3.1.3.45). Catalysed by 3-deoxy-D-manno-octulosonate 8-phosphate phosphatase (KDO 8-P phosphatase): CWM47_00625, CWM47_16290.
Step 4: 3-Deoxy-D-manno-octulosonate <=> CMP-3-deoxy-D-manno-octulosonate. CTP + 3-Deoxy-D-manno-octulosonate <=> Diphosphate + CMP-3-deoxy-D-manno-octulosonate (R03351, EC 2.7.7.38). Catalysed by 3-deoxy-manno-octulosonate cytidylyltransferase (CMP-KDO synthetase): kdsB (CWM47_00620).

Isoleucine biosynthesis, pyruvate => 2-oxobutanoate (module M00535, complete in this genome)
Step 1: Pyruvate <=> (R)-2-Methylmalate. Acetyl-CoA + Pyruvate + H2O <=> (R)-2-Methylmalate + CoA (R07399, EC 2.3.3.21). Catalysed by (R)-citramalate synthase: CWM47_27720.
Step 2: (R)-2-Methylmalate <=> 2-Methylmaleate. (R)-2-Methylmalate <=> 2-Methylmaleate + H2O (R03896, EC 4.2.1.35). Catalysed by 3-isopropylmalate/(R)-2-methylmalate dehydratase large subunit: leuC (CWM47_27710); 3-isopropylmalate/(R)-2-methylmalate dehydratase small subunit: leuD (CWM47_27715).
Step 3: 2-Methylmaleate <=> D-erythro-3-Methylmalate. 2-Methylmaleate + H2O <=> D-erythro-3-Methylmalate (R03898, EC 4.2.1.35). Catalysed by 3-isopropylmalate/(R)-2-methylmalate dehydratase large subunit: leuC; 3-isopropylmalate/(R)-2-methylmalate dehydratase small subunit: leuD.
Step 4: D-erythro-3-Methylmalate <=> 2-Oxobutanoate. 2-Oxobutanoate + CO2 + NADH + H+ <=> D-erythro-3-Methylmalate + NAD+ (R00994, EC 1.1.1.85). Catalysed by 3-isopropylmalate dehydrogenase: leuB (CWM47_27730).

Glycine cleavage system (module M00621, complete in this genome)
Step 1: Glycine + Lipoylprotein <=> [Protein]-S8-aminomethyldihydrolipoyllysine + CO2 (R03425, EC 1.4.4.2). Catalysed by glycine cleavage system P protein (glycine dehydrogenase): gcvP (CWM47_14915).
Step 2: [Protein]-S8-aminomethyldihydrolipoyllysine + Tetrahydrofolate <=> Dihydrolipoylprotein + 5,10-Methylenetetrahydrofolate + Ammonia (R04125, EC 2.1.2.10). Catalysed by glycine cleavage system T protein (aminomethyltransferase): gcvT (CWM47_05170).
Step 3: Dihydrolipoylprotein <=> Lipoylprotein. Dihydrolipoylprotein + NAD+ <=> Lipoylprotein + NADH + H+ (R03815, EC 1.8.1.4). Catalysed by dihydrolipoyl dehydrogenase: lpdA.
Step 4: From the substrate of step 2: Glycine + Tetrahydrofolate <=> Ammonia + 5,10-Methylenetetrahydrofolate. Glycine + Tetrahydrofolate + NAD+ <=> 5,10-Methylenetetrahydrofolate + Ammonia + CO2 + NADH + H+ (R01221, EC 1.4.1.27). Catalysed by glycine cleavage system P protein (glycine dehydrogenase): gcvP; dihydrolipoyl dehydrogenase: lpdA; glycine cleavage system T protein (aminomethyltransferase): gcvT; glycine cleavage system H protein: gcvH (CWM47_24620).

Leucine biosynthesis, 2-oxoisovalerate => 2-oxoisocaproate (module M00432, complete in this genome)
Step 1: 3-Methyl-2-oxobutanoic acid + Acetyl-CoA <=> alpha-Isopropylmalate. alpha-Isopropylmalate + CoA <=> Acetyl-CoA + 3-Methyl-2-oxobutanoic acid + H2O (R01213, EC 2.3.3.13). Catalysed by 2-isopropylmalate synthase: CWM47_27735.
Step 2: alpha-Isopropylmalate => (2R,3S)-3-Isopropylmalate. alpha-Isopropylmalate <=> 2-Isopropylmaleate + H2O (R03968, EC 4.2.1.33). Catalysed by 3-isopropylmalate/(R)-2-methylmalate dehydratase large subunit: leuC; 3-isopropylmalate/(R)-2-methylmalate dehydratase small subunit: leuD. Then: (2R,3S)-3-Isopropylmalate <=> 2-Isopropylmaleate + H2O (R04001, EC 4.2.1.33). Catalysed by 3-isopropylmalate/(R)-2-methylmalate dehydratase large subunit: leuC; 3-isopropylmalate/(R)-2-methylmalate dehydratase small subunit: leuD.
Step 3: (2R,3S)-3-Isopropylmalate <=> 4-Methyl-2-oxopentanoate. (2R,3S)-3-Isopropylmalate + NAD+ <=> (2S)-2-Isopropyl-3-oxosuccinate + NADH + H+ (R04426, EC 1.1.1.85). Catalysed by 3-isopropylmalate dehydrogenase: leuB. Then: 4-Methyl-2-oxopentanoate + CO2 <=> (2S)-2-Isopropyl-3-oxosuccinate (R01652). Non-enzymatic.

Fatty acid biosynthesis, initiation (module M00082, complete in this genome)
Step 1: Acetyl-CoA <=> Malonyl-CoA. ATP + Acetyl-CoA + HCO3- <=> ADP + Orthophosphate + Malonyl-CoA (R00742, EC 6.4.1.2). Catalysed by acetyl-CoA carboxylase, biotin carboxylase subunit: accC (CWM47_29410); acetyl-CoA carboxylase carboxyl transferase subunit alpha: CWM47_00265; acetyl-CoA carboxylase carboxyl transferase subunit beta: CWM47_05300; acetyl-CoA carboxylase biotin carboxyl carrier protein: accB (CWM47_29415).
Step 2: Malonyl-CoA <=> Malonyl-[acyl-carrier protein]. Malonyl-CoA + Acyl-carrier protein <=> CoA + Malonyl-[acyl-carrier protein] (R01626, EC 2.3.1.39). Catalysed by [acyl-carrier-protein] S-malonyltransferase: fabD (CWM47_26080).
Step 3: From the substrate of step 1: Acetyl-CoA <=> Acetyl-[acyl-carrier protein]. Reaction R01624. No gene is listed for this step.
Step 4: Acetyl-[acyl-carrier protein] + Malonyl-[acyl-carrier protein] <=> Acetoacetyl-[acp]. Reaction R04355 (CWM47_06605, fabF, CWM47_22830, CWM47_22840), as in step 1 of module M00083.
  Alternative to steps 3-4: Acetyl-CoA + Malonyl-[acyl-carrier protein] <=> Acetoacetyl-[acp]. Acetyl-CoA + Malonyl-[acyl-carrier protein] <=> Acetoacetyl-[acp] + CoA + CO2 (R10707, EC 2.3.1.180). Catalysed by 3-oxoacyl-[acyl-carrier-protein] synthase III: CWM47_18080, CWM47_26320, CWM47_29425.

dTDP-L-Rha biosynthesis, Glc-1P => dTDP-L-Rha (module M00793, complete in this genome)
Step 1: D-Glucose 1-phosphate <=> dTDP-glucose. dTTP + D-Glucose 1-phosphate <=> Diphosphate + dTDP-glucose (R02328, EC 2.7.7.24). Catalysed by glucose-1-phosphate thymidylyltransferase: rfbA (CWM47_16025).
Step 2: dTDP-glucose <=> dTDP-4-oxo-6-deoxy-D-glucose. dTDP-glucose <=> dTDP-4-oxo-6-deoxy-D-glucose + H2O (R06513, EC 4.2.1.46). Catalysed by dTDP-glucose 4,6-dehydratase: CWM47_12210, rfbB (CWM47_16020).
Step 3: dTDP-4-oxo-6-deoxy-D-glucose <=> dTDP-4-dehydro-beta-L-rhamnose (R06514, EC 5.1.3.13). Catalysed by dTDP-4-dehydrorhamnose 3,5-epimerase: rfbC (CWM47_09330).
Step 4: dTDP-4-dehydro-beta-L-rhamnose <=> dTDP-L-rhamnose. dTDP-L-rhamnose + NADP+ <=> dTDP-4-dehydro-beta-L-rhamnose + NADPH + H+ (R02777, EC 1.1.1.133). Catalysed by dTDP-4-dehydrorhamnose reductase: CWM47_26690.

Lipoic acid biosynthesis, plants and bacteria, octanoyl-ACP => dihydrolipoyl-E2/H (module M00881, complete in this genome)
Step 1: Octanoyl-[acp] <=> [Lipoyl-carrier protein E2]-N6-octanoyl-L-lysine. Octanoyl-[acp] + Lipoyl-carrier protein E2 <=> [Lipoyl-carrier protein E2]-N6-octanoyl-L-lysine + Acyl-carrier protein (R12427, EC 2.3.1.181). Catalysed by lipoyl(octanoyl) transferase: CWM47_16225.
Step 2: [Lipoyl-carrier protein E2]-N6-octanoyl-L-lysine <=> Enzyme N6-(dihydrolipoyl)lysine. [Lipoyl-carrier protein E2]-N6-octanoyl-L-lysine + [Fe-S] cluster scaffold protein carrying a [4Fe-4S]2+ cluster + 2 S-Adenosyl-L-methionine + 2 Reduced [2Fe-2S] ferredoxin + 8 H+ <=> Enzyme N6-(dihydrolipoyl)lysine + [Fe-S] cluster scaffold protein + 2 Hydrogen sulfide + 4 Fe2+ + 2 L-Methionine + 2 5'-Deoxyadenosine + 2 Oxidized [2Fe-2S] ferredoxin (R12423, EC 2.8.1.8). Catalysed by lipoyl synthase: lipA (CWM47_09270).
Step 3: From the substrate of step 1: Octanoyl-[acp] <=> [Glycine cleavage system H]-N6-octanoyl-L-lysine. Octanoyl-[acp] + Glycine cleavage system H <=> [Glycine cleavage system H]-N6-octanoyl-L-lysine + Acyl-carrier protein (R12428, EC 2.3.1.181). Catalysed by lipoyl(octanoyl) transferase: CWM47_16225.
Step 4: [Glycine cleavage system H]-N6-octanoyl-L-lysine <=> Dihydrolipoylprotein. [Glycine cleavage system H]-N6-octanoyl-L-lysine + [Fe-S] cluster scaffold protein carrying a [4Fe-4S]2+ cluster + 2 S-Adenosyl-L-methionine + 2 Reduced [2Fe-2S] ferredoxin + 8 H+ <=> Dihydrolipoylprotein + [Fe-S] cluster scaffold protein + 2 Hydrogen sulfide + 4 Fe2+ + 2 L-Methionine + 2 5'-Deoxyadenosine + 2 Oxidized [2Fe-2S] ferredoxin (R12424, EC 2.8.1.8). Catalysed by lipoyl synthase: lipA.

Proline metabolism (module M00972, complete in this genome)
Step 1: L-Ornithine <=> L-Glutamate 5-semialdehyde. L-Ornithine + 2-Oxoglutarate <=> L-Glutamate 5-semialdehyde + L-Glutamate (R00667, EC 2.6.1.13). Catalysed by ornithine--oxo-acid transaminase: rocD (CWM47_24565).
Step 2: L-Glutamate 5-semialdehyde <=> (S)-1-Pyrroline-5-carboxylate. L-Glutamate 5-semialdehyde <=> (S)-1-Pyrroline-5-carboxylate + H2O (R03314). Non-enzymatic.
Step 3: (S)-1-Pyrroline-5-carboxylate <=> L-Proline. L-Proline + NAD+ <=> (S)-1-Pyrroline-5-carboxylate + NADH + H+ (R01248, EC 1.5.1.2). Catalysed by pyrroline-5-carboxylate reductase: CWM47_27450. Alternatively: L-Proline + NADP+ <=> (S)-1-Pyrroline-5-carboxylate + NADPH + H+ (R01251, EC 1.5.1.2). Catalysed by pyrroline-5-carboxylate reductase: CWM47_27450.
Step 4: L-Proline <=> (S)-1-Pyrroline-5-carboxylate. L-Proline + Quinone <=> (S)-1-Pyrroline-5-carboxylate + Hydroquinone (R01253, EC 1.5.5.2). Catalysed by proline dehydrogenase: CWM47_15540.

Guanine ribonucleotide degradation, GMP => Urate (module M00959, complete in this genome)
Step 1: GMP <=> Guanosine. GMP + H2O <=> Guanosine + Orthophosphate (R01227, EC 3.1.3.5). Catalysed by 5'-nucleotidase: CWM47_05335; 5'/3'-nucleotidase: CWM47_14270.
Step 2: Guanosine <=> Guanine. Guanosine + Orthophosphate <=> Guanine + alpha-D-Ribose 1-phosphate (R02147, EC 2.4.2.1). Catalysed by purine-nucleoside phosphorylase: CWM47_22295, CWM47_28455; purine-nucleoside/S-methyl-5'-thioadenosine phosphorylase / adenosine deaminase: CWM47_12230.
Step 3: Guanine <=> Xanthine. Guanine + H2O <=> Xanthine + Ammonia (R01676, EC 3.5.4.3). Catalysed by guanine deaminase: CWM47_00655.
Step 4: Xanthine <=> Urate. Reaction R02103 (CWM47_00330, CWM47_05510, CWM47_05930, CWM47_21800, CWM47_30465, CWM47_35020, CWM47_00335, CWM47_05515, CWM47_05935, CWM47_21795, CWM47_30470, CWM47_35025, CWM47_00340, CWM47_05520, CWM47_05940, CWM47_21790, CWM47_30475, CWM47_35030), as in step 7 of module M00958.

Thiamine salvage pathway, HMP/HET => TMP (module M00899, complete in this genome)
Step 1: 5-(2-Hydroxyethyl)-4-methylthiazole <=> 4-Methyl-5-(2-phosphooxyethyl)thiazole. ATP + 5-(2-Hydroxyethyl)-4-methylthiazole <=> ADP + 4-Methyl-5-(2-phosphooxyethyl)thiazole (R04448, EC 2.7.1.50). Catalysed by hydroxyethylthiazole kinase: CWM47_08785.
Step 2: New starting compound: 4-Amino-5-hydroxymethyl-2-methylpyrimidine <=> 4-Amino-2-methyl-5-(phosphooxymethyl)pyrimidine. ATP + 4-Amino-5-hydroxymethyl-2-methylpyrimidine <=> ADP + 4-Amino-2-methyl-5-(phosphooxymethyl)pyrimidine (R03471, EC 2.7.1.49). Catalysed by hydroxymethylpyrimidine/phosphomethylpyrimidine kinase: thiD (CWM47_08795).
Step 3: 4-Amino-2-methyl-5-(phosphooxymethyl)pyrimidine <=> 4-Amino-5-hydroxymethyl-2-methylpyrimidine diphosphate. ATP + 4-Amino-2-methyl-5-(phosphooxymethyl)pyrimidine <=> ADP + 4-Amino-5-hydroxymethyl-2-methylpyrimidine diphosphate (R04509, EC 2.7.4.7). Catalysed by hydroxymethylpyrimidine/phosphomethylpyrimidine kinase: thiD.
Step 4: 4-Amino-5-hydroxymethyl-2-methylpyrimidine diphosphate + 4-Methyl-5-(2-phosphooxyethyl)thiazole <=> Thiamin monophosphate. 4-Amino-5-hydroxymethyl-2-methylpyrimidine diphosphate + 4-Methyl-5-(2-phosphooxyethyl)thiazole <=> Diphosphate + Thiamin monophosphate (R03223, EC 2.5.1.3). Catalysed by thiamine-phosphate pyrophosphorylase: thiE (CWM47_08790).

Zeaxanthin biosynthesis, lycopene => beta-carotene => zeaxanthin (module M01045, complete in this genome)
Step 1: Lycopene <=> gamma-Carotene (R05341, EC 5.5.1.19). Catalysed by lycopene beta-cyclase: CWM47_09265.
Step 2: gamma-Carotene <=> beta-Carotene (R03824, EC 5.5.1.19). Catalysed by lycopene beta-cyclase: CWM47_09265.
Step 3: beta-Carotene => beta-Cryptoxanthin. beta-Carotene + 2 Reduced ferredoxin + H+ + Oxygen <=> beta-Cryptoxanthin + 2 Oxidized ferredoxin + H2O (R07558, EC 1.14.15.24). Catalysed by beta-carotene 3-hydroxylase: CWM47_15460.
Step 4: beta-Cryptoxanthin => Zeaxanthin. beta-Cryptoxanthin + 2 Reduced ferredoxin + H+ + Oxygen <=> Zeaxanthin + 2 Oxidized ferredoxin + H2O (R07559, EC 1.14.15.24). Catalysed by beta-carotene 3-hydroxylase: CWM47_15460.

Proline biosynthesis, glutamate => proline (module M00015, complete in this genome)
Step 1: L-Glutamate <=> L-Glutamyl 5-phosphate. ATP + L-Glutamate <=> ADP + L-Glutamyl 5-phosphate (R00239, EC 2.7.2.11). Catalysed by glutamate 5-kinase: proB (CWM47_09380).
Step 2: L-Glutamyl 5-phosphate <=> L-Glutamate 5-semialdehyde. L-Glutamate 5-semialdehyde + Orthophosphate + NADP+ <=> L-Glutamyl 5-phosphate + NADPH + H+ (R03313, EC 1.2.1.41). Catalysed by glutamate-5-semialdehyde dehydrogenase: CWM47_09395.
Step 3: L-Glutamate 5-semialdehyde <=> (S)-1-Pyrroline-5-carboxylate. L-Glutamate 5-semialdehyde <=> (S)-1-Pyrroline-5-carboxylate + H2O (R03314). Non-enzymatic.
Step 4: (S)-1-Pyrroline-5-carboxylate <=> L-Proline. Reaction R01251 (CWM47_27450), as in step 3 of module M00972.

UDP-Glc biosynthesis, Glc => UDP-Glc (module M00549, complete in this genome)
Step 1: alpha-D-Glucose <=> alpha-D-Glucose 6-phosphate. Reaction R01786 (CWM47_02745, CWM47_11165, CWM47_15915, CWM47_20170, CWM47_26055), as in step 1 of module M00001.
Step 2: alpha-D-Glucose 6-phosphate <=> D-Glucose 1-phosphate. D-Glucose 1-phosphate <=> alpha-D-Glucose 6-phosphate (R00959, EC 5.4.2.2). Catalysed by phosphoglucomutase: CWM47_18220.
Step 3: D-Glucose 1-phosphate <=> UDP-glucose. UTP + D-Glucose 1-phosphate <=> Diphosphate + UDP-glucose (R00289, EC 2.7.7.9). Catalysed by UTP--glucose-1-phosphate uridylyltransferase: CWM47_12745, galU (CWM47_28685).

Phosphatidylethanolamine (PE) biosynthesis, PA => PS => PE (module M00093, complete in this genome)
Step 1: Phosphatidate <=> CDP-diacylglycerol. CTP + Phosphatidate <=> Diphosphate + CDP-diacylglycerol (R01799, EC 2.7.7.41). Catalysed by phosphatidate cytidylyltransferase: CWM47_20120.
Step 2: CDP-diacylglycerol <=> Phosphatidylserine. CDP-diacylglycerol + L-Serine <=> CMP + Phosphatidylserine (R01800, EC 2.7.8.8). Catalysed by CDP-diacylglycerol---serine O-phosphatidyltransferase: pssA (CWM47_18090).
Step 3: Phosphatidylserine <=> Phosphatidylethanolamine. Phosphatidylserine <=> Phosphatidylethanolamine + CO2 (R02055, EC 4.1.1.65). Catalysed by phosphatidylserine decarboxylase: CWM47_10785.

GDP-Man biosynthesis, Fru-6P => GDP-Man (module M01000, complete in this genome)
Step 1: D-Fructose 6-phosphate <=> D-Mannose 6-phosphate. D-Mannose 6-phosphate <=> D-Fructose 6-phosphate (R00772, EC 5.3.1.8). Catalysed by mannose-6-phosphate isomerase: CWM47_12965.
Step 2: D-Mannose 6-phosphate <=> D-Mannose 1-phosphate (R01818, EC 5.4.2.8). Catalysed by phosphomannomutase: glmM (CWM47_00875).
Step 3: D-Mannose 1-phosphate <=> GDP-mannose. GTP + D-Mannose 1-phosphate <=> Diphosphate + GDP-mannose (R00885, EC 2.7.7.13). Catalysed by mannose-1-phosphate guanylyltransferase: CWM47_14875.

Cysteine biosynthesis, serine => cysteine (module M00021, complete in this genome)
Step 1: L-Serine <=> O-Acetyl-L-serine. L-Serine + Acetyl-CoA <=> O-Acetyl-L-serine + CoA (R00586, EC 2.3.1.30). Catalysed by serine O-acetyltransferase: CWM47_03990.
Step 2: O-Acetyl-L-serine + Hydrogen sulfide <=> L-Cysteine. O-Acetyl-L-serine + Hydrogen sulfide <=> L-Cysteine + Acetate (R00897, EC 2.5.1.47). Catalysed by cysteine synthase: CWM47_26915, CWM47_35310.

GDP-L-Fuc biosynthesis, GDP-Man => GDP-L-Fuc (module M01016, complete in this genome)
Step 1: GDP-mannose <=> GDP-4-dehydro-6-deoxy-D-mannose. GDP-mannose <=> GDP-4-dehydro-6-deoxy-D-mannose + H2O (R00888, EC 4.2.1.47). Catalysed by GDPmannose 4,6-dehydratase: gmd (CWM47_11180), CWM47_26350.
Step 2: GDP-4-dehydro-6-deoxy-D-mannose <=> GDP-L-fucose. GDP-L-fucose + NADP+ <=> GDP-4-dehydro-6-deoxy-D-mannose + NADPH + H+ (R05692, EC 1.1.1.271). Catalysed by GDP-L-fucose synthase: CWM47_15395.

UDP-GlcA/GalA biosynthesis, UDP-Glc => UDP-GlcA => UDP-GalA (module M00999, complete in this genome)
Step 1: UDP-glucose <=> UDP-glucuronate. UDP-glucose + H2O + 2 NAD+ <=> UDP-glucuronate + 2 NADH + 2 H+ (R00286, EC 1.1.1.22). Catalysed by UDPglucose 6-dehydrogenase: CWM47_12215.
Step 2: UDP-glucuronate <=> UDP-D-galacturonate (R01385, EC 5.1.3.6). Catalysed by UDP-glucuronate 4-epimerase: CWM47_22990.

UDP-Galf biosynthesis, UDP-Glc => UDP-Galf (module M01004, complete in this genome)
Step 1: UDP-glucose <=> UDP-alpha-D-galactose (R00291, EC 5.1.3.2). Catalysed by UDP-glucose 4-epimerase: galE (CWM47_16015).
Step 2: UDP-alpha-D-galactose <=> UDP-alpha-D-galactofuranose (R00505, EC 5.4.99.9). Catalysed by UDP-galactopyranose mutase: glf (CWM47_12710); UDP-galactopyranose mutase: CWM47_07630.

Reductive pentose phosphate cycle (Calvin cycle) (module M00165, partly present)
Step 1: CO2 + D-Ribulose 1,5-bisphosphate <=> 3-Phospho-D-glycerate. Reaction R00024. No gene is listed for this step.
Step 2: 3-Phospho-D-glycerate <=> 3-Phospho-D-glyceroyl phosphate. Reaction R01512 (pgk), as in step 7 of module M00001.
Step 3: 3-Phospho-D-glyceroyl phosphate <=> D-Glyceraldehyde 3-phosphate. Reaction R01061 (CWM47_13810, gap), as in step 6 of module M00001.
Step 4: D-Glyceraldehyde 3-phosphate <=> Glycerone phosphate. Reaction R01015 (CWM47_10550), as in step 5 of module M00001.
Step 5: D-Glyceraldehyde 3-phosphate + Glycerone phosphate <=> D-Fructose 1,6-bisphosphate. Reaction R01068 (CWM47_13240), as in step 4 of module M00001.
Step 6: D-Fructose 1,6-bisphosphate <=> D-Fructose 6-phosphate. D-Fructose 1,6-bisphosphate + H2O <=> D-Fructose 6-phosphate + Orthophosphate (R00762, EC 3.1.3.11). Catalysed by fructose-1,6-bisphosphatase I: CWM47_06780.
Step 7: D-Fructose 6-phosphate + D-Glyceraldehyde 3-phosphate <=> D-Erythrose 4-phosphate + D-Xylulose 5-phosphate. Reaction R01067 (CWM47_02175, CWM47_02190, CWM47_13640, CWM47_13650, tkt), as in step 8 of module M00004.
Step 8: D-Erythrose 4-phosphate + Glycerone phosphate <=> Sedoheptulose 1,7-bisphosphate. Sedoheptulose 1,7-bisphosphate <=> Glycerone phosphate + D-Erythrose 4-phosphate (R01829, EC 4.1.2.13). Catalysed by fructose-bisphosphate aldolase, class II: CWM47_13240.
Step 9: From the product of step 7: D-Erythrose 4-phosphate + D-Fructose 6-phosphate <=> Sedoheptulose 7-phosphate + D-Glyceraldehyde 3-phosphate. Reaction R08575 (fsa, tal), as in step 7 of module M00004.
Step 10: From the product of step 8: Sedoheptulose 1,7-bisphosphate <=> Sedoheptulose 7-phosphate. Reaction R01845. No gene is listed for this step.
Step 11: Sedoheptulose 7-phosphate + D-Glyceraldehyde 3-phosphate <=> D-Ribose 5-phosphate + D-Xylulose 5-phosphate. Reaction R01641 (CWM47_02175, CWM47_02190, CWM47_13640, CWM47_13650, tkt), as in step 6 of module M00004.
Step 12: D-Ribose 5-phosphate <=> D-Ribulose 5-phosphate. Reaction R01056 (rpiB), as in step 5 of module M00004.
Step 13: From the product of step 11: D-Xylulose 5-phosphate <=> D-Ribulose 5-phosphate. Reaction R01529 (CWM47_07665), as in step 4 of module M00004.
Step 14: D-Ribulose 5-phosphate <=> D-Ribulose 1,5-bisphosphate. Reaction R01523. No gene is listed for this step.

Lysine biosynthesis, succinyl-DAP pathway, aspartate => lysine (module M00016, partly present)
Step 1: L-Aspartate <=> 4-Phospho-L-aspartate. Reaction R00480 (CWM47_10435, CWM47_10700, CWM47_04700), as in step 1 of module M00527.
Step 2: 4-Phospho-L-aspartate <=> L-Aspartate 4-semialdehyde. Reaction R02291 (CWM47_15095), as in step 2 of module M00527.
Step 3: L-Aspartate 4-semialdehyde <=> (2S,4S)-4-Hydroxy-2,3,4,5-tetrahydrodipicolinate. Reaction R10147 (CWM47_07680, CWM47_26040), as in step 3 of module M00527.
Step 4: (2S,4S)-4-Hydroxy-2,3,4,5-tetrahydrodipicolinate <=> 2,3,4,5-Tetrahydrodipicolinate. Reaction R04198 (dapB), as in step 4 of module M00527. Alternatively: Reaction R04199 (dapB), as in step 4 of module M00527.
Step 5: 2,3,4,5-Tetrahydrodipicolinate <=> N-Succinyl-2-L-amino-6-oxoheptanedioate. Succinyl-CoA + 2,3,4,5-Tetrahydrodipicolinate + H2O <=> CoA + N-Succinyl-2-L-amino-6-oxoheptanedioate (R04365, EC 2.3.1.117). Catalysed by 2,3,4,5-tetrahydropyridine-2,6-dicarboxylate N-succinyltransferase: CWM47_14595.
Step 6: N-Succinyl-2-L-amino-6-oxoheptanedioate <=> N-Succinyl-LL-2,6-diaminoheptanedioate. N-Succinyl-LL-2,6-diaminoheptanedioate + 2-Oxoglutarate <=> N-Succinyl-2-L-amino-6-oxoheptanedioate + L-Glutamate (R04475, EC 2.6.1.17). Catalysed by acetylornithine/N-succinyldiaminopimelate aminotransferase: CWM47_19060.
Step 7: N-Succinyl-LL-2,6-diaminoheptanedioate <=> LL-2,6-Diaminoheptanedioate. Reaction R02734. No gene is listed for this step.
Step 8: LL-2,6-Diaminoheptanedioate <=> meso-2,6-Diaminoheptanedioate. Reaction R02735 (CWM47_19235), as in step 6 of module M00527.
Step 9: meso-2,6-Diaminoheptanedioate <=> L-Lysine. Reaction R00451 (lysA), as in step 7 of module M00527.

Methionine biosynthesis, aspartate => homoserine => methionine (module M00017, partly present)
Step 1: L-Aspartate <=> 4-Phospho-L-aspartate. Reaction R00480 (CWM47_10435, CWM47_10700, CWM47_04700), as in step 1 of module M00527.
Step 2: 4-Phospho-L-aspartate <=> L-Aspartate 4-semialdehyde. Reaction R02291 (CWM47_15095), as in step 2 of module M00527.
Step 3: L-Aspartate 4-semialdehyde <=> L-Homoserine. Reaction R01773 (CWM47_04700), as in step 3 of module M00018. Alternatively: Reaction R01775 (CWM47_04700), as in step 3 of module M00018.
Step 4: L-Homoserine <=> O-Succinyl-L-homoserine. Succinyl-CoA + L-Homoserine <=> CoA + O-Succinyl-L-homoserine (R01777, EC 2.3.1.46). Catalysed by homoserine O-acetyltransferase/O-succinyltransferase: metX (CWM47_32960).
Step 5: O-Succinyl-L-homoserine <=> L-Cystathionine. O-Succinyl-L-homoserine + L-Cysteine <=> L-Cystathionine + Succinate (R03260, EC 2.5.1.48). Catalysed by cystathionine gamma-synthase: CWM47_04295, CWM47_18795.
Step 6: From the product of step 3: L-Homoserine <=> O-Phospho-L-homoserine. Reaction R01771 (CWM47_16765), as in step 4 of module M00018.
Step 7: O-Phospho-L-homoserine <=> L-Cystathionine. Reaction R13363. No gene is listed for this step.
Step 8: L-Cystathionine <=> L-Homocysteine. Reaction R01286. No gene is listed for this step.
Step 9: L-Homocysteine <=> L-Methionine. 5-Methyltetrahydrofolate + L-Homocysteine <=> Tetrahydrofolate + L-Methionine (R00946, EC 2.1.1.13). Catalysed by 5-methyltetrahydrofolate--homocysteine methyltransferase: CWM47_05880. Alternatively: 5-Methyltetrahydropteroyltri-L-glutamate + L-Homocysteine <=> Tetrahydropteroyltri-L-glutamate + L-Methionine (R04405, EC 2.1.1.14). Catalysed by 5-methyltetrahydropteroyltriglutamate--homocysteine methyltransferase: CWM47_15930.

Riboflavin biosynthesis, plants and bacteria, GTP => riboflavin/FMN/FAD (module M00125, partly present)
Step 1: GTP <=> 2,5-Diamino-6-(5-phospho-D-ribosylamino)pyrimidin-4(3H)-one. GTP + 4 H2O <=> Formate + 2,5-Diamino-6-(5-phospho-D-ribosylamino)pyrimidin-4(3H)-one + 2 Orthophosphate (R00425, EC 3.5.4.25). Catalysed by 3,4-dihydroxy 2-butanone 4-phosphate synthase / GTP cyclohydrolase II: CWM47_23140.
Step 2: 2,5-Diamino-6-(5-phospho-D-ribosylamino)pyrimidin-4(3H)-one <=> 5-Amino-6-(5'-phosphoribosylamino)uracil. 2,5-Diamino-6-(5-phospho-D-ribosylamino)pyrimidin-4(3H)-one + H2O <=> 5-Amino-6-(5'-phosphoribosylamino)uracil + Ammonia (R03459, EC 3.5.4.26). Catalysed by diaminohydroxyphosphoribosylaminopyrimidine deaminase / 5-amino-6-(5-phosphoribosylamino)uracil reductase: ribD (CWM47_25665).
Step 3: 5-Amino-6-(5'-phosphoribosylamino)uracil <=> 5-Amino-6-(5'-phospho-D-ribitylamino)uracil. 5-Amino-6-(5'-phospho-D-ribitylamino)uracil + NADP+ <=> 5-Amino-6-(5'-phosphoribosylamino)uracil + NADPH + H+ (R03458, EC 1.1.1.193). Catalysed by diaminohydroxyphosphoribosylaminopyrimidine deaminase / 5-amino-6-(5-phosphoribosylamino)uracil reductase: ribD.
Step 4: 5-Amino-6-(5'-phospho-D-ribitylamino)uracil <=> 5-Amino-6-(1-D-ribitylamino)uracil. Reaction R07280. No gene is listed for this step.
Step 5: New starting compound: D-Ribulose 5-phosphate <=> L-3,4-Dihydroxybutan-2-one 4-phosphate. D-Ribulose 5-phosphate <=> L-3,4-Dihydroxybutan-2-one 4-phosphate + Formate (R07281, EC 4.1.99.12). Catalysed by 3,4-dihydroxy 2-butanone 4-phosphate synthase / GTP cyclohydrolase II: CWM47_23140.
Step 6: 5-Amino-6-(1-D-ribitylamino)uracil + L-3,4-Dihydroxybutan-2-one 4-phosphate <=> 6,7-Dimethyl-8-(D-ribityl)lumazine. 5-Amino-6-(1-D-ribitylamino)uracil + L-3,4-Dihydroxybutan-2-one 4-phosphate <=> 6,7-Dimethyl-8-(D-ribityl)lumazine + 2 H2O + Orthophosphate (R04457, EC 2.5.1.78). Catalysed by 6,7-dimethyl-8-ribityllumazine synthase: CWM47_10705.
Step 7: 6,7-Dimethyl-8-(D-ribityl)lumazine <=> Riboflavin. 2 6,7-Dimethyl-8-(D-ribityl)lumazine <=> Riboflavin + 5-Amino-6-(1-D-ribitylamino)uracil (R00066, EC 2.5.1.9). Catalysed by riboflavin synthase: CWM47_13035.
Step 8: Riboflavin <=> FMN. ATP + Riboflavin <=> ADP + FMN (R00549, EC 2.7.1.26). Catalysed by riboflavin kinase / FMN adenylyltransferase: CWM47_01760.
Step 9: FMN <=> FAD. ATP + FMN <=> Diphosphate + FAD (R00161, EC 2.7.7.2). Catalysed by riboflavin kinase / FMN adenylyltransferase: CWM47_01760.

KDO2-lipid A biosynthesis, Raetz pathway, LpxL-LpxM type (module M00060, partly present)
Step 1: UDP-N-acetyl-alpha-D-glucosamine <=> UDP-3-O-(3-hydroxytetradecanoyl)-N-acetylglucosamine. (3R)-3-Hydroxytetradecanoyl-[acyl-carrier protein] + UDP-N-acetyl-alpha-D-glucosamine <=> Acyl-carrier protein + UDP-3-O-(3-hydroxytetradecanoyl)-N-acetylglucosamine (R04567, EC 2.3.1.129). Catalysed by UDP-N-acetylglucosamine acyltransferase: CWM47_24230.
Step 2: UDP-3-O-(3-hydroxytetradecanoyl)-N-acetylglucosamine <=> UDP-3-O-(3-hydroxytetradecanoyl)-D-glucosamine. UDP-3-O-(3-hydroxytetradecanoyl)-N-acetylglucosamine + H2O <=> UDP-3-O-(3-hydroxytetradecanoyl)-D-glucosamine + Acetate (R04587, EC 3.5.1.108). Catalysed by UDP-3-O-[3-hydroxymyristoyl] N-acetylglucosamine deacetylase / 3-hydroxyacyl-[acyl-carrier-protein] dehydratase: CWM47_24225.
Step 3: UDP-3-O-(3-hydroxytetradecanoyl)-D-glucosamine <=> UDP-2,3-bis(3-hydroxytetradecanoyl)glucosamine. UDP-3-O-(3-hydroxytetradecanoyl)-D-glucosamine + (3R)-3-Hydroxytetradecanoyl-[acyl-carrier protein] <=> UDP-2,3-bis(3-hydroxytetradecanoyl)glucosamine + Acyl-carrier protein (R04550, EC 2.3.1.191). Catalysed by UDP-3-O-[3-hydroxymyristoyl] glucosamine N-acyltransferase: lpxD (CWM47_24220).
Step 4: UDP-2,3-bis(3-hydroxytetradecanoyl)glucosamine <=> Lipid X. UDP-2,3-bis(3-hydroxytetradecanoyl)glucosamine + H2O <=> UMP + Lipid X (R04549, EC 3.6.1.54). Catalysed by UDP-2,3-diacylglucosamine hydrolase: CWM47_20130.
Step 5: UDP-2,3-bis(3-hydroxytetradecanoyl)glucosamine + Lipid X <=> Lipid A disaccharide. UDP-2,3-bis(3-hydroxytetradecanoyl)glucosamine + Lipid X <=> UDP + Lipid A disaccharide (R04606, EC 2.4.1.182). Catalysed by lipid-A-disaccharide synthase: CWM47_08550.
Step 6: Lipid A disaccharide <=> 2,3,2'3'-Tetrakis(3-hydroxytetradecanoyl)-D-glucosaminyl-1,6-beta-D-glucosamine 1,4'-bisphosphate. ATP + Lipid A disaccharide <=> ADP + 2,3,2'3'-Tetrakis(3-hydroxytetradecanoyl)-D-glucosaminyl-1,6-beta-D-glucosamine 1,4'-bisphosphate (R04657, EC 2.7.1.130). Catalysed by tetraacyldisaccharide 4'-kinase: lpxK (CWM47_14495).
Step 7: 2,3,2'3'-Tetrakis(3-hydroxytetradecanoyl)-D-glucosaminyl-1,6-beta-D-glucosamine 1,4'-bisphosphate <=> 3-Deoxy-D-manno-octulosonyl-lipid IV(A). 2,3,2'3'-Tetrakis(3-hydroxytetradecanoyl)-D-glucosaminyl-1,6-beta-D-glucosamine 1,4'-bisphosphate + CMP-3-deoxy-D-manno-octulosonate <=> 3-Deoxy-D-manno-octulosonyl-lipid IV(A) + CMP (R04658, EC 2.4.99.12). Catalysed by 3-deoxy-D-manno-octulosonic-acid transferase: CWM47_15975.
Step 8: 3-Deoxy-D-manno-octulosonyl-lipid IV(A) <=> KDO2-lipid IVA. 3-Deoxy-D-manno-octulosonyl-lipid IV(A) + CMP-3-deoxy-D-manno-octulosonate <=> KDO2-lipid IVA + CMP (R05074, EC 2.4.99.13). Catalysed by 3-deoxy-D-manno-octulosonic-acid transferase: CWM47_15975.
Step 9: KDO2-lipid IVA <=> Lauroyl-KDO2-lipid IV(A). Reaction R05146. No gene is listed for this step.
Step 10: Lauroyl-KDO2-lipid IV(A) <=> KDO2-lipid A. Reaction R05075. No gene is listed for this step.

Menaquinone biosynthesis, chorismate (+ polyprenyl-PP) => menaquinol (module M00116, partly present)
Step 1: Chorismate <=> Isochorismate (R01717, EC 5.4.4.2). Catalysed by isochorismate synthase: CWM47_01810.
Step 2: Isochorismate <=> 2-Succinyl-5-enolpyruvyl-6-hydroxy-3-cyclohexene-1-carboxylate. Isochorismate + 2-Oxoglutarate <=> 2-Succinyl-5-enolpyruvyl-6-hydroxy-3-cyclohexene-1-carboxylate + CO2 (R08165, EC 2.2.1.9). Catalysed by 2-succinyl-5-enolpyruvyl-6-hydroxy-3-cyclohexene-1-carboxylate synthase: menD (CWM47_14630).
Step 3: 2-Succinyl-5-enolpyruvyl-6-hydroxy-3-cyclohexene-1-carboxylate <=> (1R,6R)-6-Hydroxy-2-succinylcyclohexa-2,4-diene-1-carboxylate. Reaction R08166. No gene is listed for this step.
Step 4: (1R,6R)-6-Hydroxy-2-succinylcyclohexa-2,4-diene-1-carboxylate <=> 2-Succinylbenzoate. 2-Succinylbenzoate + H2O <=> (1R,6R)-6-Hydroxy-2-succinylcyclohexa-2,4-diene-1-carboxylate (R04031, EC 4.2.1.113). Catalysed by o-succinylbenzoate synthase: CWM47_14490.
Step 5: 2-Succinylbenzoate <=> 2-Succinylbenzoyl-CoA. ATP + 2-Succinylbenzoate + CoA <=> AMP + Diphosphate + 2-Succinylbenzoyl-CoA (R04030, EC 6.2.1.26). Catalysed by o-succinylbenzoate---CoA ligase: CWM47_14110.
Step 6: 2-Succinylbenzoyl-CoA <=> 1,4-Dihydroxy-2-naphthoyl-CoA. 2-Succinylbenzoyl-CoA <=> 1,4-Dihydroxy-2-naphthoyl-CoA + H2O (R07263, EC 4.1.3.36). Catalysed by naphthoate synthase: CWM47_14125.
Step 7: 1,4-Dihydroxy-2-naphthoyl-CoA <=> 1,4-Dihydroxy-2-naphthoate. 1,4-Dihydroxy-2-naphthoyl-CoA + H2O <=> 1,4-Dihydroxy-2-naphthoate + CoA (R07262, EC 3.1.2.28). Catalysed by 1,4-dihydroxy-2-naphthoyl-CoA hydrolase: CWM47_25795.
